NAD/NADH phosphorylation and dephosphorylation in Klebsiella pneumoniae subsp. pneumoniae HS11286
Subsystem of Klebsiella_pneumoniae_subsp._pneumoniae_HS11286_Metacyc (JunGeng/Microbiota-D3), a genome-scale metabolic model of Klebsiella pneumoniae subsp. pneumoniae HS11286. It holds 4 reactions and 17 genes.

reaction | equation | compartment | EC | gene rule | PMID
NADP phosphatase;NADP+ phosphatase | NADP+ + H2O → NAD+ + phosphate | system | 3.1.3.2, 3.1.3.1 | KPHS_10650 [YP_005225365.1] | 11395461, 10760156
NADH:ubiquinone oxidoreductase (H+-transporting);NADH dehydrogenase;NADH-ubiquinone oxidoreductase;proton-translocating NADH-quinone oxidoreductase | NADH + H+ + UQ ⇌ NAD+ + UQH2 | system | 7.1.1.2 | KPHS_37330 [YP_005228033.1] or KPHS_37340 [YP_005228034.1] or KPHS_37350 [YP_005228035.1] or KPHS_37360 [YP_005228036.1] or KPHS_37370 [YP_005228037.1] or KPHS_37380 [YP_005228038.1] or KPHS_37390 [YP_005228039.1] or KPHS_37400 [YP_005228040.1] or KPHS_37410 [YP_005228041.1] or KPHS_37420 [YP_005228042.1] or KPHS_37430 [YP_005228043.1] or KPHS_37440 [YP_005228044.1] or KPHS_37450 [YP_005228045.1] or KPHS_48290 [YP_005229129.1] | -
NAD(P) transhydrogenase;pyridine nucleotide transhydrogenase | NAD+ + NADPH → NADH + NADP+ | system | 1.6.1.2, 1.6.1.3, 1.6.1.1 | KPHS_01040 [YP_005224404.1] | -
NAD kinase;NAD(+) kinase | ATP + NAD+ → ADP + NADP+ + H+ | system | 2.7.1.23 | KPHS_40550 [YP_005228355.1] | -